# Cardiolipin Biosynthesis CL(i-14:0/15:0/16:0/i-20:0) (SMP0232988)

Organism: Homo sapiens
Category: Metabolite Pathway / Metabolic

## Description
Cardiolipin (CL) is an important component of the inner mitochondrial membrane where it constitutes about 20% of the total lipid composition. It is essential for the optimal function of numerous enzymes that are involved in mitochondrial energy metabolism (Wikipedia). Cardiolipin biosynthesis occurs mainly in the mitochondria, but there also exists an alternative synthesis route for CDP-diacylglycerol that takes place in the endoplasmic reticulum. This second route may supplement this pathway. All membrane-localized enzymes are coloured dark green in the image. First, dihydroxyacetone phosphate (or glycerone phosphate) from glycolysis is used by the cytosolic enzyme glycerol-3-phosphate dehydrogenase [NAD(+)] to synthesize sn-glycerol 3-phosphate. Second, the mitochondrial outer membrane enzyme glycerol-3-phosphate acyltransferase esterifies an acyl-group to the sn-1 position of sn-glycerol 3-phosphate to form 1-acyl-sn-glycerol 3-phosphate (lysophosphatidic acid or LPA). Third, the enzyme 1-acyl-sn-glycerol-3-phosphate acyltransferase converts LPA into phosphatidic acid (PA or 1,2-diacyl-sn-glycerol 3-phosphate) by esterifying an acyl-group to the sn-2 position of the glycerol backbone. PA is then transferred to the inner mitochondrial membrane to continue cardiolipin synthesis. Fourth, magnesium-dependent phosphatidate cytidylyltransferase catalyzes the conversion of PA into CDP-diacylglycerol. Fifth, CDP-diacylglycerol--glycerol-3-phosphate 3-phosphatidyltransferase synthesizes phosphatidylglycerophosphate (PGP). Sixth, phosphatidylglycerophosphatase and protein-tyrosine phosphatase dephosphorylates PGP to form phosphatidylglycerol (PG). Last, cardiolipin synthase catalyzes the synthesis of cardiolipin by transferring a phosphatidyl group from a second CDP-diacylglycerol to PG. It requires a divalent metal cation cofactor.

## Proteins
Glycerol-3-phosphate dehydrogenase [NAD(+)], cytoplasmic (GPD1, P21695); 1-Acyl-sn-glycerol-3-phosphate acyltransferase epsilon (AGPAT5, Q9NUQ2); Phosphatidate cytidylyltransferase 2 (CDS2, O95674); CDP-diacylglycerol--glycerol-3-phosphate 3-phosphatidyltransferase, mitochondrial (PGS1, Q32NB8); Phosphatidylglycerophosphatase and protein-tyrosine phosphatase 1 (PTPMT1, Q8WUK0); Cardiolipin synthase (CRLS1, Q9UJA2); Glycerol-3-phosphate acyltransferase

## Genes in the diagram
GPAM

## Metabolites
Coenzyme A; Cytidine monophosphate; Cytidine triphosphate; Dihydroxyacetone phosphate; Glycerol 3-phosphate; Hydrogen Ion; Isotetradecanoyl-CoA; LysoPA(i-14:0/0:0); NAD; NADH; Pentadecanoyl-CoA; PG(16:0/16:0); Phosphate; Pyrophosphate; Water

## Reactions among these elements
1. Dihydroxyacetone phosphate + NADH => Glycerol 3-phosphate + NAD; catalysed by Glycerol-3-phosphate dehydrogenase [NAD(+)], cytoplasmic (GPD1)
2. Isotetradecanoyl-CoA + Glycerol 3-phosphate => Coenzyme A + LysoPA(i-14:0/0:0); catalysed by Glycerol-3-phosphate acyltransferase (GPAM)

## References
PMID 16678169, PMID 21173190, PMID 22409430, PMID 18238778, PMID 24549054, PMID 7772607, PMID 14702039, PMID 17974005